Thiamine metabolism in Salmonella enterica subsp enterica serovar Agona str 59 F 08
Subsystem of AGORA2 Salmonella enterica subsp enterica serovar Agona str 59 F 08, a genome-scale metabolic model of Salmonella enterica subsp enterica serovar Agona str 59 F 08, version 2.01. It holds 15 reactions and 23 genes.

1. 4-amino-5-hydroxymethyl-2-methylpyrimidine synthetase
   5-amino-1-(5-phospho-D-ribosyl)imidazole + Water => 4-Amino-5-hydroxymethyl-2-methylpyrimidine + glycolaldehyde + 0.5 O2 + hydrogenphosphate  (cytosol)
   Genes: SA59_RS27915

2. hydroxymethylpyrimidine kinase (ATP), EC 2.7.1.49
   4-Amino-5-hydroxymethyl-2-methylpyrimidine + ATP => 4-Amino-2-methyl-5-phosphomethylpyrimidine + ADP + proton  (cytosol)
   Genes: SA59_RS21260

3. phosphomethylpyrimidine kinase, EC 2.7.4.7
   4-Amino-2-methyl-5-phosphomethylpyrimidine + ATP => 2-Methyl-4-amino-5-hydroxymethylpyrimidine diphosphate + ADP  (cytosol)
   Genes: 1265631.3.3214_18.peg

4. thiamine-phosphate diphosphorylase, EC 2.5.1.3
   2-Methyl-4-amino-5-hydroxymethylpyrimidine diphosphate + 4-Methyl-5-(2-phosphoethyl)-thiazole + proton => Diphosphate + Thiamin monophosphate  (cytosol)
   Genes: SA59_RS27910

5. Thiamin Phosphatase, EC 3.1.3.1, 3.1.3.100, 3.1.3.2
   Water + Thiamin monophosphate => hydrogenphosphate + Thiamin  (cytosol)
   Genes: WP_000830109.1

6. thiamine kinase, EC 2.7.1.89
   ATP + Thiamin => ADP + proton + Thiamin monophosphate  (cytosol)
   Genes: (SA59_RS20480 or WP_001257320.1) or WP_001030540.1

7. thiamine-phosphate kinase, EC 2.7.4.16
   ATP + Thiamin monophosphate => ADP + Thiamine diphosphate  (cytosol)
   Genes: WP_000752134.1 or SA59_RS08570

8. Thiamine-phosphate diphosphorylase
   2-Methyl-4-amino-5-hydroxymethylpyrimidine diphosphate + 4-Methyl-5-[2-(phosphonooxy)ethyl]-1,3-thiazole-2-carboxylate + 2 proton <=> Carbon dioxide + Diphosphate + Thiamin monophosphate  (cytosol)
   Genes: 1265631.3.4681_5.peg

9. thiaminase, EC 3.5.99.2
   Water + Thiamin => 4-Amino-5-hydroxymethyl-2-methylpyrimidine + 4-Methyl-5-(2-hydroxyethyl)-thiazole + proton  (cytosol)
   Genes: WP_001237059.1 or SA59_RS07820

10. hydroxyethylthiazole kinase, EC 2.7.1.50
   4-Methyl-5-(2-hydroxyethyl)-thiazole + ATP => 4-Methyl-5-(2-phosphoethyl)-thiazole + ADP + proton  (cytosol)
   Genes: SA59_RS21255 or WP_001182167.1

11. 4-amino-2-methyl-5-phosphomethylpyrimidine synthetase
   5-amino-1-(5-phospho-D-ribosyl)imidazole + Water + Nicotinamide adenine dinucleotide => 4-Amino-2-methyl-5-phosphomethylpyrimidine + 2 Formate + 3 proton + Nicotinamide adenine dinucleotide - reduced  (cytosol)

12. 4-amino-2-methyl-5-phosphomethylpyrimidine synthetase
   5-amino-1-(5-phospho-D-ribosyl)imidazole + S-Adenosyl-L-methionine => 4-Amino-2-methyl-5-phosphomethylpyrimidine + carbon monoxide + 5-Deoxyadenosine + Formate + 2 proton + L-methionine  (cytosol)
   Genes: 1265631.3.4682_16.peg

13. tRNA uracil 4-sulfurtransferase
   Adenylyl-[ThiS protein] + S-sulfanylcysteine-[IscS protein] + Nicotinamide adenine dinucleotide phosphate - reduced <=> AMP + HS-[IscS protein] + Nicotinamide adenine dinucleotide phosphate + Thiocarboxy-[ThiS protein]  (cytosol)
   Genes: 1265631.3.400_21.peg

14. Thiazole synthase
   1-deoxy-D-xylulose 5-phosphate + Iminoglycine + Thiocarboxy-[ThiS protein] <=> 2-[(2R,5Z)-2-Carboxy-4-methylthiazol-5(2H)-ylidene]ethyl phosphate + 2 Water + proton + [ThiS protein]  (cytosol)
   Genes: 1265631.3.4678.peg

15. thiazole phosphate synthesis
   ATP + L-cysteine + 1-deoxy-D-xylulose 5-phosphate + L-tyrosine => 4-Hydroxy-benzyl alcohol + 4-Methyl-5-(2-phosphoethyl)-thiazole + L-alanine + AMP + Carbon dioxide + Water + proton + Diphosphate  (cytosol)
   Genes: (WP_001166842.1 or SA59_RS27900) and SA59_RS27895 and unknown genes and WP_000143862.1 and SA59_RS27905